Staphylococcus aureus subsp. aureus MW2 SEED model (ModelSEED/ProjectNotebooks): Biotin biosynthesis
Organism: Staphylococcus aureus subsp. aureus MW2
6 reactions and 6 genes.

reaction | equation | compartment | EC | gene rule | PMID
Biotin:CoA ligase (AMP-forming) | PPi + Biotinyl-5-AMP → ATP + H+ + BIOT | cytosol | 6.2.1.11 | peg.1346 | -
6-Carboxyhyxanoate:CoA ligase (AMP-forming) | ATP + CoA + H+ + Pimelate → PPi + AMP + Pimeloyl-CoA | cytosol | 6.2.1.14 | peg.2346 | -
6-Carboxyhexanoyl-CoA:L-alanine C-carboxyhexanoyltransferase | L-Alanine + H+ + Pimeloyl-CoA → CoA + CO2 + 8-Amino-7-oxononanoate | cytosol | 2.3.1.47 | peg.2347 | -
S-Adenosyl-L-methionine:8-amino-7-oxononanoate aminotransferase | S-Adenosyl-L-methionine + 8-Amino-7-oxononanoate ⇌ 7-8-Diaminononanoate + S-Adenosyl-4-methylthio-2-oxobutanoate | cytosol | 2.6.1.62 | peg.2349 | -
7,8-Diaminononanoate:carbon-dioxide cyclo-ligase | ATP + CO2 + 7-8-Diaminononanoate → ADP + Phosphate + 3 H+ + Dethiobiotin | cytosol | 6.3.3.3 | peg.2350 | -
Dethiobiotin:sulfur sulfurtransferase | 2 S-Adenosyl-L-methionine + S + Dethiobiotin → 2 L-Methionine + BIOT + 2 5'-Deoxyadenosine | cytosol | 2.8.1.6 | peg.2348 | -

Genes: peg.2347, peg.1346, peg.2350, peg.2349, peg.2346, peg.2348